Faecalibacterium prausnitzii A2-165 (SysBioChalmers/GEM2CB_model): Fructose and Mantose/Exchange
Organism: Faecalibacterium prausnitzii
2 reactions.

reaction | equation | compartment | EC | gene rule | PMID
D-mannose transport via diffusion (extracellular to periplasm) | D-Mannose_C6H12O6 [boundary] <=> D-Mannose_C6H12O6 [extraorganism] | several | - | - | - Closed in the default model.
Boundary reactions, boundary, closed by default: D-Fructose_C6H12O6.